One subsystem of reconA (resendislab/Modeling_Heterogeneity_Cancer_Metabolism_MICOM), a genome-scale metabolic model of Homo sapiens: 3 reactions and 1 gene.

- L-glutamic 5-semialdehyde → H+ + H2O + 1-pyrroline-5-carboxylate in the mitochondrion. L-glutamate 5-semialdehyde dehydratase, reversible, mitochondrial, no gene assigned. spontaneous reaction NCD
- 2 H+ + NADPH(4-) + 1-pyrroline-5-carboxylate → NADP(3-) + L-proline in the mitochondrion. pyrroline-5-carboxylate reductase (m) (EC 1.5.1.2), encoded by PYCR1.
- NAD(1-) + L-proline → 2 H+ + NADH(2-) + 1-pyrroline-5-carboxylate in the mitochondrion. proline oxidase (NAD), mitochondrial (EC 1.5.1.2, 1.5.99.8), no gene assigned. PMID 10192398.

Subsystem: Arginine and Proline Metabolism